Transport, extracellular in Roseburia intestinalis L1 82 (part 3 of 4)
Subsystem of AGORA2 Roseburia intestinalis L1 82, a genome-scale metabolic model of Roseburia intestinalis L1 82, version 2.01. It holds 459 reactions and 136 genes.

222. Predicted glucuronide ABC transporter Gemfibrozil 1-O-Beta-Glucuronide (GMFL_GLCabc)
   ATP [cytosol] + Gemfibrozil 1-O-Beta-Glucuronide [extracellular space] + H2O [cytosol] → ADP [cytosol] + Gemfibrozil 1-O-Beta-Glucuronide [cytosol] + H+ [cytosol] + phosphate [cytosol]
   Genes: 536231.5.643_59.peg or 536231.5.644_61.peg or 536231.5.645_60.peg or 536231.5.648_60.peg

223. Predicted glucuronide ABC transporter M3 Glucuronide (GMFL_MIII_GLCabc)
   ATP [cytosol] + M3 Glucuronide [extracellular space] + H2O [cytosol] → ADP [cytosol] + M3 Glucuronide [cytosol] + H+ [cytosol] + phosphate [cytosol]
   Genes: 536231.5.643_59.peg or 536231.5.644_61.peg or 536231.5.645_60.peg or 536231.5.648_60.peg

224. beta-glucuronidase reaction product export Gemfibrozil M3 (Benzoic Acid Metabolite) (GMFL_MIIIte)
   Gemfibrozil M3 (Benzoic Acid Metabolite) [cytosol] → Gemfibrozil M3 (Benzoic Acid Metabolite) [extracellular space]

225. Predicted glucuronide ABC transporter M2 Glucuronide (GMFL_MII_GLCabc)
   ATP [cytosol] + M2 Glucuronide [extracellular space] + H2O [cytosol] → ADP [cytosol] + M2 Glucuronide [cytosol] + H+ [cytosol] + phosphate [cytosol]
   Genes: 536231.5.643_59.peg or 536231.5.644_61.peg or 536231.5.645_60.peg or 536231.5.648_60.peg

226. beta-glucuronidase reaction product export Gemfibrozil M2 (Benzyl Alcohol Metabolite) (GMFL_MIIte)
   Gemfibrozil M2 (Benzyl Alcohol Metabolite) [cytosol] → Gemfibrozil M2 (Benzyl Alcohol Metabolite) [extracellular space]

227. Predicted glucuronide ABC transporter M1 Glucuronide (GMFL_MI_GLCabc)
   ATP [cytosol] + M1 Glucuronide [extracellular space] + H2O [cytosol] → ADP [cytosol] + M1 Glucuronide [cytosol] + H+ [cytosol] + phosphate [cytosol]
   Genes: 536231.5.643_59.peg or 536231.5.644_61.peg or 536231.5.645_60.peg or 536231.5.648_60.peg

228. beta-glucuronidase reaction product export Gemfibrozil M1 (4-Ring Hydroxylated Metabolite) (GMFL_MIte)
   Gemfibrozil M1 (4-Ring Hydroxylated Metabolite) [cytosol] → Gemfibrozil M1 (4-Ring Hydroxylated Metabolite) [extracellular space]

229. beta-glucuronidase reaction product export Gemfibrozil (GMFLte)
   Gemfibrozil [cytosol] → Gemfibrozil [extracellular space]

230. Predicted glucuronide ABC transporter glucuronide-thiomethyl-acetaminophen conjugate (GTACMPabc)
   ATP [cytosol] + glucuronide-thiomethyl-acetaminophen conjugate [extracellular space] + H2O [cytosol] → ADP [cytosol] + glucuronide-thiomethyl-acetaminophen conjugate [cytosol] + H+ [cytosol] + phosphate [cytosol]
   Genes: 536231.5.643_59.peg or 536231.5.644_61.peg or 536231.5.645_60.peg or 536231.5.648_60.peg

231. H2O Transport via Diffusion (H2Ot)
   H2O [extracellular space] ⇌ H2O [cytosol]

232. hydrogen transport (H2td)
   Hydrogen [cytosol] ⇌ Hydrogen [extracellular space]

233. Mercury (Hg+2) ABC transporter (HG2abc)
   ATP [cytosol] + H2O [cytosol] + Hg2+ [cytosol] → ADP [cytosol] + H+ [cytosol] + Hg2+ [extracellular space] + phosphate [cytosol]
   Genes: (536231.5.peg.1052 and 536231.5.peg.1053 and 536231.5.peg.1054) or (536231.5.peg.2453 and 536231.5.peg.2455 and 536231.5.peg.3180 and 536231.5.peg.3257 and 536231.5.peg.3997) or 536231.5.peg.979

234. Hydroxymethylpyrimidine transport via proton symporter (HMPyrHsym)
   4-Amino-5-hydroxymethyl-2-methylpyrimidine [extracellular space] + H+ [extracellular space] → 4-Amino-5-hydroxymethyl-2-methylpyrimidine [cytosol] + H+ [cytosol]
   Genes: 536231.5.772.peg

235. Predicted glucuronide ABC transporter Hesperetin 3,7-Diglucuronide (HST_37_DIGLCabc)
   ATP [cytosol] + H2O [cytosol] + Hesperetin 3,7-Diglucuronide [extracellular space] → ADP [cytosol] + H+ [cytosol] + Hesperetin 3,7-Diglucuronide [cytosol] + phosphate [cytosol]
   Genes: 536231.5.643_59.peg or 536231.5.644_61.peg or 536231.5.645_60.peg or 536231.5.648_60.peg

236. Predicted glucuronide ABC transporter Hesperetin 3-O-Glucuronide 7-Sulfate (HST_3GLC_7Sabc)
   ATP [cytosol] + H2O [cytosol] + Hesperetin 3-O-Glucuronide 7-Sulfate [extracellular space] → ADP [cytosol] + H+ [cytosol] + Hesperetin 3-O-Glucuronide 7-Sulfate [cytosol] + phosphate [cytosol]
   Genes: 536231.5.643_59.peg or 536231.5.644_61.peg or 536231.5.645_60.peg or 536231.5.648_60.peg

237. beta-glucuronidase reaction product export Hesperetin 3-O-Sulfate (HST_3_Ste)
   Hesperetin 3-O-Sulfate [cytosol] → Hesperetin 3-O-Sulfate [extracellular space]

238. Predicted glucuronide ABC transporter Hesperetin 7-O-Glucuronide 3-Sulfate (HST_7GLC_3Sabc)
   ATP [cytosol] + H2O [cytosol] + Hesperetin 7-O-Glucuronide 3-Sulfate [extracellular space] → ADP [cytosol] + H+ [cytosol] + Hesperetin 7-O-Glucuronide 3-Sulfate [cytosol] + phosphate [cytosol]
   Genes: 536231.5.643_59.peg or 536231.5.644_61.peg or 536231.5.645_60.peg or 536231.5.648_60.peg

239. beta-glucuronidase reaction product export Hesperetin 7-O-Sulfate (HST_7_Ste)
   Hesperetin 7-O-Sulfate [cytosol] → Hesperetin 7-O-Sulfate [extracellular space]

240. beta-glucuronidase reaction product export Hesperetin (HSTte)
   Hesperetin [cytosol] → Hesperetin [extracellular space]

241. Predicted glucuronide ABC transporter ibuprofen acyl glucuronide (IBUPGLUCabc)
   ATP [cytosol] + H2O [cytosol] + ibuprofen acyl glucuronide [extracellular space] → ADP [cytosol] + H+ [cytosol] + ibuprofen acyl glucuronide [cytosol] + phosphate [cytosol]
   Genes: 536231.5.643_59.peg or 536231.5.644_61.peg or 536231.5.645_60.peg or 536231.5.648_60.peg

242. beta-glucuronidase reaction product export ibuprofen-S (IBUP_Ste)
   ibuprofen-S [cytosol] → ibuprofen-S [extracellular space]

243. L-isoleucine transport via ABC system (ILEabc)
   ATP [cytosol] + H2O [cytosol] + L-isoleucine [extracellular space] → ADP [cytosol] + H+ [cytosol] + L-isoleucine [cytosol] + phosphate [cytosol]
   Genes: 536231.5.575_24.peg or 536231.5.576_25.peg or 536231.5.577_26.peg or 536231.5.578_23.peg or 536231.5.579_22.peg

244. L-isoleucine reversible transport via proton symport (ILEt2r)
   H+ [extracellular space] + L-isoleucine [extracellular space] ⇌ H+ [cytosol] + L-isoleucine [cytosol]
   Genes: 536231.5.peg.1283

245. Predicted glucuronide ABC transporter Indomethacin Glucuronide (IMN_GLCabc)
   ATP [cytosol] + H2O [cytosol] + Indomethacin Glucuronide [extracellular space] → ADP [cytosol] + H+ [cytosol] + Indomethacin Glucuronide [cytosol] + phosphate [cytosol]
   Genes: 536231.5.643_59.peg or 536231.5.644_61.peg or 536231.5.645_60.peg or 536231.5.648_60.peg

246. beta-glucuronidase reaction product export Indomethacin (IMNte)
   Indomethacin [cytosol] → Indomethacin [extracellular space]

247. Inulin import through ABC transport system (INULINabc)
   ATP [cytosol] + H2O [cytosol] + Chicory inulin [extracellular space] → ADP [cytosol] + H+ [cytosol] + Chicory inulin [cytosol] + phosphate [cytosol]

248. Predicted glucuronide ABC transporter Indanyl Glucuronide M1 (INV_M1abc)
   ATP [cytosol] + H2O [cytosol] + Indanyl Glucuronide M1 [extracellular space] → ADP [cytosol] + H+ [cytosol] + Indanyl Glucuronide M1 [cytosol] + phosphate [cytosol]
   Genes: 536231.5.643_59.peg or 536231.5.644_61.peg or 536231.5.645_60.peg or 536231.5.648_60.peg

249. beta-glucuronidase reaction product export Indinavir (INVte)
   Indinavir [cytosol] → Indinavir [extracellular space]

250. Predicted glucuronide ABC transporter Isosorbide 5-Mononitrate 2-Beta-D-Glucuronide (ISOSORBIDE_5MN_GLCabc)
   ATP [cytosol] + H2O [cytosol] + Isosorbide 5-Mononitrate 2-Beta-D-Glucuronide [extracellular space] → ADP [cytosol] + H+ [cytosol] + Isosorbide 5-Mononitrate 2-Beta-D-Glucuronide [cytosol] + phosphate [cytosol]
   Genes: 536231.5.643_59.peg or 536231.5.644_61.peg or 536231.5.645_60.peg or 536231.5.648_60.peg

251. beta-glucuronidase reaction product export Isosorbide 5-Mononitrate (ISOSORBIDE_5MNte)
   Isosorbide 5-Mononitrate [cytosol] → Isosorbide 5-Mononitrate [extracellular space]

252. Predicted glucuronide ABC transporter Ketoprofen Glucuronide (KPROFEN_GLCabc)
   ATP [cytosol] + H2O [cytosol] + Ketoprofen Glucuronide [extracellular space] → ADP [cytosol] + H+ [cytosol] + Ketoprofen Glucuronide [cytosol] + phosphate [cytosol]
   Genes: 536231.5.643_59.peg or 536231.5.644_61.peg or 536231.5.645_60.peg or 536231.5.648_60.peg

253. beta-glucuronidase reaction product export Ketoprofen (2-(3-Benzoylphenyl)Propionic Acid) (KPROFENte)
   Ketoprofen (2-(3-Benzoylphenyl)Propionic Acid) [cytosol] → Ketoprofen (2-(3-Benzoylphenyl)Propionic Acid) [extracellular space]

254. Lactulose transport via proton symport (LACTLt)
   H+ [extracellular space] + Lactulose [extracellular space] ⇌ H+ [cytosol] + Lactulose [cytosol]

255. L-leucine transport via ABC system (LEUabc)
   ATP [cytosol] + H2O [cytosol] + L-leucine [extracellular space] → ADP [cytosol] + H+ [cytosol] + L-leucine [cytosol] + phosphate [cytosol]
   Genes: 536231.5.575_24.peg or 536231.5.576_25.peg or 536231.5.577_26.peg or 536231.5.578_23.peg or 536231.5.579_22.peg

256. L-leucine reversible transport via proton symport (LEUt2r)
   H+ [extracellular space] + L-leucine [extracellular space] ⇌ H+ [cytosol] + L-leucine [cytosol]
   Genes: 536231.5.peg.1283

257. Linoleic Acid (N-C18:2) Transport in via Diffusion (LNLCt)
   linoleate [extracellular space] ⇌ linoleate [cytosol]

258. beta-glucuronidase reaction product export Losartan-E3174/ losartan-M6 (LST4EXPte)
   Losartan-E3174/ losartan-M6 [cytosol] → Losartan-E3174/ losartan-M6 [extracellular space]

259. Predicted glucuronide ABC transporter Losartan-N1-glucuronide (LSTN1GLUCabc)
   ATP [cytosol] + H2O [cytosol] + Losartan-N1-glucuronide [extracellular space] → ADP [cytosol] + H+ [cytosol] + Losartan-N1-glucuronide [cytosol] + phosphate [cytosol]
   Genes: 536231.5.643_59.peg or 536231.5.644_61.peg or 536231.5.645_60.peg or 536231.5.648_60.peg

260. Predicted glucuronide ABC transporter Losartan-M4 (glucuronide derivative) (LSTNM4abc)
   ATP [cytosol] + H2O [cytosol] + Losartan-M4 (glucuronide derivative) [extracellular space] → ADP [cytosol] + H+ [cytosol] + Losartan-M4 (glucuronide derivative) [cytosol] + phosphate [cytosol]
   Genes: 536231.5.643_59.peg or 536231.5.644_61.peg or 536231.5.645_60.peg or 536231.5.648_60.peg

261. Predicted glucuronide ABC transporter Losartan-N2-glucuronide / Losartan-M7 (LSTNM7abc)
   ATP [cytosol] + H2O [cytosol] + Losartan-N2-glucuronide / Losartan-M7 [extracellular space] → ADP [cytosol] + H+ [cytosol] + Losartan-N2-glucuronide / Losartan-M7 [cytosol] + phosphate [cytosol]
   Genes: 536231.5.643_59.peg or 536231.5.644_61.peg or 536231.5.645_60.peg or 536231.5.648_60.peg

262. beta-glucuronidase reaction product export Losartan (LSTNte)
   Losartan [cytosol] → Losartan [extracellular space]

263. L-Lactate Reversible Transport via Proton Symport (L_LACt2r)
   H+ [extracellular space] + L-lactate [extracellular space] ⇌ H+ [cytosol] + L-lactate [cytosol]

264. maltohexaose transport via ABC system (MALTHXabc)
   ATP [cytosol] + H2O [cytosol] + Maltohexaose [extracellular space] → ADP [cytosol] + H+ [cytosol] + Maltohexaose [cytosol] + phosphate [cytosol]
   Genes: (536231.5.peg.144 and 536231.5.peg.145 and 536231.5.peg.146) or 536231.5.peg.2139 or (536231.5.peg.2813 and 536231.5.peg.2814 and 536231.5.peg.2815) or 536231.5.peg.2941 or (536231.5.peg.3409 and 536231.5.peg.3410 and 536231.5.peg.3411 and 536231.5.peg.3412)

265. Maltotriose transport via ABC system (MALTTRabc), EC 3.6.3
   ATP [cytosol] + H2O [cytosol] + maltotriose [extracellular space] → ADP [cytosol] + H+ [cytosol] + maltotriose [cytosol] + phosphate [cytosol]
   Genes: (536231.5.peg.144 and 536231.5.peg.145 and 536231.5.peg.146) or 536231.5.peg.2139 or (536231.5.peg.2813 and 536231.5.peg.2814 and 536231.5.peg.2815) or 536231.5.peg.2941 or (536231.5.peg.3409 and 536231.5.peg.3410 and 536231.5.peg.3411 and 536231.5.peg.3412)

266. maltose transport via ABC system (MALTabc), EC 3.6.3.19
   ATP [cytosol] + H2O [cytosol] + Maltose [extracellular space] → ADP [cytosol] + H+ [cytosol] + Maltose [cytosol] + phosphate [cytosol]
   Genes: (536231.5.peg.1234 and 536231.5.peg.1235) or (536231.5.peg.144 and 536231.5.peg.145 and 536231.5.peg.146 and 536231.5.peg.346) or (536231.5.peg.1503 and 536231.5.peg.3278 and 536231.5.peg.3409 and 536231.5.peg.3410 and 536231.5.peg.3411 and 536231.5.peg.3412 and 536231.5.peg.3498) or (536231.5.peg.2063 and 536231.5.peg.2064 and 536231.5.peg.2065) or 536231.5.peg.2139 or (536231.5.peg.2813 and 536231.5.peg.2814 and 536231.5.peg.2815) or 536231.5.peg.2941 or 536231.5.peg.368 or (536231.5.peg.740 and 536231.5.peg.741)

267. mannotriose transport via ABC transporter (MANTRabc)
   ATP [cytosol] + H2O [cytosol] + mannotriose (beta-1,4) [extracellular space] → ADP [cytosol] + H+ [cytosol] + mannotriose (beta-1,4) [cytosol] + phosphate [cytosol]

268. mannose transport via ABC transporter (MANabc)
   ATP [cytosol] + H2O [cytosol] + D-Mannose [extracellular space] → ADP [cytosol] + H+ [cytosol] + D-Mannose [cytosol] + phosphate [cytosol]

269. Predicted glucuronide ABC transporter Midazolam-glucuronide (MDZGLCabc)
   ATP [cytosol] + H2O [cytosol] + Midazolam-Glucuronide [extracellular space] → ADP [cytosol] + H+ [cytosol] + Midazolam-Glucuronide [cytosol] + phosphate [cytosol]
   Genes: 536231.5.643_59.peg or 536231.5.644_61.peg or 536231.5.645_60.peg or 536231.5.648_60.peg

270. Predicted glucuronide ABC transporter Midazolam Glucuronide (MDZ_GLCabc)
   ATP [cytosol] + H2O [cytosol] + Midazolam Glucuronide [extracellular space] → ADP [cytosol] + H+ [cytosol] + Midazolam Glucuronide [cytosol] + phosphate [cytosol]
   Genes: 536231.5.643_59.peg or 536231.5.644_61.peg or 536231.5.645_60.peg or 536231.5.648_60.peg

271. beta-glucuronidase reaction product export Midazolam (MDZte)
   Midazolam [cytosol] → Midazolam [extracellular space]

272. melibiose transport via ABC system (import) (MELIBabc)
   ATP [cytosol] + H2O [cytosol] + Melibiose [extracellular space] → ADP [cytosol] + H+ [cytosol] + Melibiose [cytosol] + phosphate [cytosol]

273. Melibiose transport in via symport, reversible (MELIBt2r)
   H+ [extracellular space] + Melibiose [extracellular space] ⇌ H+ [cytosol] + Melibiose [cytosol]
   Genes: 536231.5.peg.1435 or 536231.5.peg.759

274. L-methionyl-L-alanine transport via ABC system (METALAabc)
   ATP [cytosol] + H2O [cytosol] + L-methionyl-L-alanine [extracellular space] → ADP [cytosol] + H+ [cytosol] + L-methionyl-L-alanine [cytosol] + phosphate [cytosol]
   Genes: (536231.5.peg.2046 and 536231.5.peg.2047 and 536231.5.peg.2048 and 536231.5.peg.2050) or (536231.5.peg.3545 and 536231.5.peg.3547 and 536231.5.peg.3548 and 536231.5.peg.3549 and 536231.5.peg.3550) or (536231.5.peg.582 and 536231.5.peg.583 and 536231.5.peg.586)

275. D-methionine transport via ABC system (METDabc)
   ATP [cytosol] + H2O [cytosol] + D-Methionine [extracellular space] → ADP [cytosol] + H+ [cytosol] + D-Methionine [cytosol] + phosphate [cytosol]
   Genes: 536231.5.peg.1445 and 536231.5.peg.1446

276. L-methionine S-oxide transport via ABC system (METSOX1abc)
   ATP [cytosol] + H2O [cytosol] + L-Methionine Sulfoxide [extracellular space] → ADP [cytosol] + H+ [cytosol] + L-Methionine Sulfoxide [cytosol] + phosphate [cytosol]
   Genes: 536231.5.peg.1445 and 536231.5.peg.1446

277. L-methionine R-oxide transport via ABC system (METSOX2abc)
   ATP [cytosol] + H2O [cytosol] + L-methionine-R-sulfoxide [extracellular space] → ADP [cytosol] + H+ [cytosol] + L-methionine-R-sulfoxide [cytosol] + phosphate [cytosol]
   Genes: 536231.5.peg.1445 and 536231.5.peg.1446

278. L-methionine transport via ABC system (METabc)
   ATP [cytosol] + H2O [cytosol] + L-methionine [extracellular space] → ADP [cytosol] + H+ [cytosol] + L-methionine [cytosol] + phosphate [cytosol]
   Genes: 536231.5.1408_23.peg or 536231.5.1445_25.peg or 536231.5.1446_24.peg or 536231.5.1447_23.peg

279. Predicted glucuronide ABC transporter Misonidazole Glucuronide (MISO_GLCabc)
   ATP [cytosol] + H2O [cytosol] + Misonidazole Glucuronide [extracellular space] → ADP [cytosol] + H+ [cytosol] + Misonidazole Glucuronide [cytosol] + phosphate [cytosol]
   Genes: 536231.5.643_59.peg or 536231.5.644_61.peg or 536231.5.645_60.peg or 536231.5.648_60.peg

280. beta-glucuronidase reaction product export Misonidazole (MISOte)
   Misonidazole [cytosol] → Misonidazole [extracellular space]

281. manganese transport via ABC system (MNabc), EC 3.6.3.35
   ATP [cytosol] + H2O [cytosol] + Mn2+ [extracellular space] → ADP [cytosol] + H+ [cytosol] + Mn2+ [cytosol] + phosphate [cytosol]

282. Predicted glucuronide ABC transporter Morphine 3-Glucuronide (MRPHN_3GLCabc)
   ATP [cytosol] + H2O [cytosol] + Morphine 3-Glucuronide [extracellular space] → ADP [cytosol] + H+ [cytosol] + Morphine 3-Glucuronide [cytosol] + phosphate [cytosol]
   Genes: 536231.5.643_59.peg or 536231.5.644_61.peg or 536231.5.645_60.peg or 536231.5.648_60.peg

283. Predicted glucuronide ABC transporter Morphine 6-Glucuronide (MRPHN_6GLCabc)
   ATP [cytosol] + H2O [cytosol] + Morphine 6-Glucuronide [extracellular space] → ADP [cytosol] + H+ [cytosol] + Morphine 6-Glucuronide [cytosol] + phosphate [cytosol]
   Genes: 536231.5.643_59.peg or 536231.5.644_61.peg or 536231.5.645_60.peg or 536231.5.648_60.peg

284. beta-glucuronidase reaction product export Morphine (MRPHNte)
   Morphine [cytosol] → Morphine [extracellular space]

285. Predicted glucuronide ABC transporter Metronidazole Beta-D-Glucuronide (MTZ_GLCabc)
   ATP [cytosol] + H2O [cytosol] + Metronidazole Beta-D-Glucuronide [extracellular space] → ADP [cytosol] + H+ [cytosol] + Metronidazole Beta-D-Glucuronide [cytosol] + phosphate [cytosol]
   Genes: 536231.5.643_59.peg or 536231.5.644_61.peg or 536231.5.645_60.peg or 536231.5.648_60.peg

286. beta-glucuronidase reaction product export Metronidazole (MTZte)
   Metronidazole [cytosol] → Metronidazole [extracellular space]

287. Nicotinic acid transport by proton symport reversible (NACt2r)
   H+ [cytosol] + Nicotinate [cytosol] ⇌ H+ [extracellular space] + Nicotinate [extracellular space]

288. Sodium Proton Antiporter (H:Na Is 1:1) (NAt3_1)
   H+ [extracellular space] + Sodium [cytosol] ⇌ H+ [cytosol] + Sodium [extracellular space]
   Genes: (536231.5.peg.3099 and 536231.5.peg.3295) or 536231.5.peg.3295

289. Transport of Ammonium ion (NH4tb), EC 3.2.1.18
   Ammonium [extracellular space] ⇌ Ammonium [cytosol]

290. Predicted glucuronide ABC transporter Nisoldipine (M5) Glucuronide (NSLDP_M5_GLCabc)
   ATP [cytosol] + H2O [cytosol] + Nisoldipine (M5) Glucuronide [extracellular space] → ADP [cytosol] + H+ [cytosol] + Nisoldipine (M5) Glucuronide [cytosol] + phosphate [cytosol]
   Genes: 536231.5.643_59.peg or 536231.5.644_61.peg or 536231.5.645_60.peg or 536231.5.648_60.peg

291. beta-glucuronidase reaction product export Nisoldipine (M5) (NSLDP_M5te)
   Nisoldipine (M5) [cytosol] → Nisoldipine (M5) [extracellular space]

292. Predicted glucuronide ABC transporter Norverapamil Glucuronide (NVERP_GLCabc)
   ATP [cytosol] + H2O [cytosol] + Norverapamil Glucuronide [extracellular space] → ADP [cytosol] + H+ [cytosol] + Norverapamil Glucuronide [cytosol] + phosphate [cytosol]
   Genes: 536231.5.643_59.peg or 536231.5.644_61.peg or 536231.5.645_60.peg or 536231.5.648_60.peg

293. beta-glucuronidase reaction product export Norverapamil (NVERPte)
   Norverapamil [cytosol] → Norverapamil [extracellular space]

294. Predicted glucuronide ABC transporter N-Hydroxylated Phenacetin Glucuronide (N_OH_PHTN_GLCabc)
   N-Hydroxylated Phenacetin Glucuronide [extracellular space] + ATP [cytosol] + H2O [cytosol] → N-Hydroxylated Phenacetin Glucuronide [cytosol] + ADP [cytosol] + H+ [cytosol] + phosphate [cytosol]
   Genes: 536231.5.643_59.peg or 536231.5.644_61.peg or 536231.5.645_60.peg or 536231.5.648_60.peg

295. beta-glucuronidase reaction product export N-Hydroxylated Phenacetin (N_OH_PHTNte)
   N-Hydroxylated Phenacetin [cytosol] → N-Hydroxylated Phenacetin [extracellular space]

296. O2 Transport (Diffusion) (O2t)
   O2 [extracellular space] ⇌ O2 [cytosol]

297. Predicted glucuronide ABC transporter O-Desmethylepigalantamine Glucuronide (ODSM_EGLTMN_GLCabc)
   ATP [cytosol] + H2O [cytosol] + O-Desmethylepigalantamine Glucuronide [extracellular space] → ADP [cytosol] + H+ [cytosol] + O-Desmethylepigalantamine Glucuronide [cytosol] + phosphate [cytosol]
   Genes: 536231.5.643_59.peg or 536231.5.644_61.peg or 536231.5.645_60.peg or 536231.5.648_60.peg

298. beta-glucuronidase reaction product export O-Desmethylepigalantamine (ODSM_EGLTMNte)
   O-Desmethylepigalantamine [cytosol] → O-Desmethylepigalantamine [extracellular space]

299. Predicted glucuronide ABC transporter O-Desmethylgalantamine Glucuronide (ODSM_GLTMN_GLCabc)
   ATP [cytosol] + H2O [cytosol] + O-Desmethylgalantamine Glucuronide [extracellular space] → ADP [cytosol] + H+ [cytosol] + O-Desmethylgalantamine Glucuronide [cytosol] + phosphate [cytosol]
   Genes: 536231.5.643_59.peg or 536231.5.644_61.peg or 536231.5.645_60.peg or 536231.5.648_60.peg

300. beta-glucuronidase reaction product export O-Desmethylgalantamine (ODSM_GLTMNte)
   O-Desmethylgalantamine [cytosol] → O-Desmethylgalantamine [extracellular space]

301. Predicted glucuronide ABC transporter Etravarine Monohydroxylated Glucuronide (M7) (OH_ETR_GLCabc)
   ATP [cytosol] + H2O [cytosol] + Etravarine Monohydroxylated Glucuronide (M7) [extracellular space] → ADP [cytosol] + H+ [cytosol] + Etravarine Monohydroxylated Glucuronide (M7) [cytosol] + phosphate [cytosol]
   Genes: 536231.5.643_59.peg or 536231.5.644_61.peg or 536231.5.645_60.peg or 536231.5.648_60.peg

302. beta-glucuronidase reaction product export Etravarine Monohydroxylated (M1  M2  M3) (OH_ETRte)
   Etravarine Monohydroxylated (M1, M2, M3) [cytosol] → Etravarine Monohydroxylated (M1, M2, M3) [extracellular space]

303. Predicted glucuronide ABC transporter Phenobarbital O-Glucuronide (OH_PBL_GLCabc)
   ATP [cytosol] + H2O [cytosol] + Phenobarbital O-Glucuronide [extracellular space] → ADP [cytosol] + H+ [cytosol] + Phenobarbital O-Glucuronide [cytosol] + phosphate [cytosol]
   Genes: 536231.5.643_59.peg or 536231.5.644_61.peg or 536231.5.645_60.peg or 536231.5.648_60.peg

304. beta-glucuronidase reaction product export P-Hydroxyphenobarbital (OH_PBLte)
   P-Hydroxyphenobarbital [cytosol] → P-Hydroxyphenobarbital [extracellular space]

305. Lead (Pb+2) ABC transporter (PBt)
   ATP [cytosol] + H2O [cytosol] + Lead [cytosol] → ADP [cytosol] + H+ [cytosol] + Lead [extracellular space] + phosphate [cytosol]
   Genes: (536231.5.peg.1052 and 536231.5.peg.1053 and 536231.5.peg.1054) or (536231.5.peg.2453 and 536231.5.peg.2455 and 536231.5.peg.3180 and 536231.5.peg.3257 and 536231.5.peg.3997) or 536231.5.peg.979

306. p-cresol transport via proton symport (PCRESOLt2r)
   H+ [extracellular space] + p-Cresol [extracellular space] ⇌ H+ [cytosol] + p-Cresol [cytosol]

307. Predicted glucuronide ABC transporter 3-(3-Hydroxyphenyl)Propionate Glucuronide (PHPPA_GLCabc)
   ATP [cytosol] + H2O [cytosol] + 3-(3-Hydroxyphenyl)Propionate Glucuronide [extracellular space] → ADP [cytosol] + H+ [cytosol] + 3-(3-Hydroxyphenyl)Propionate Glucuronide [cytosol] + phosphate [cytosol]
   Genes: 536231.5.643_59.peg or 536231.5.644_61.peg or 536231.5.645_60.peg or 536231.5.648_60.peg

308. beta-glucuronidase reaction product export 3-(3-hydroxyphenyl)propionate (PHPPAte)
   p-hydroxyphenylpropionic acid [cytosol] → p-hydroxyphenylpropionic acid [extracellular space]

309. Predicted glucuronide ABC transporter Phenacetin Glucuronide (PHTN_GLCabc)
   ATP [cytosol] + H2O [cytosol] + Phenacetin Glucuronide [extracellular space] → ADP [cytosol] + H+ [cytosol] + Phenacetin Glucuronide [cytosol] + phosphate [cytosol]
   Genes: 536231.5.643_59.peg or 536231.5.644_61.peg or 536231.5.645_60.peg or 536231.5.648_60.peg

310. pimelate transport via diffusion, reversible (PIMEtr)
   Pimelate [extracellular space] ⇌ Pimelate [cytosol]

311. phosphate transport via ABC system (PIabc), EC 3.6.3.27
   ATP [cytosol] + H2O [cytosol] + phosphate [extracellular space] → ADP [cytosol] + H+ [cytosol] + 2 phosphate [cytosol]
   Genes: 536231.5.peg.1785 and 536231.5.peg.1786 and 536231.5.peg.1787 and 536231.5.peg.1788

312. PIt7ir
   3 Sodium [extracellular space] + phosphate [extracellular space] → 3 Sodium [cytosol] + phosphate [cytosol]
   Genes: 536231.5.peg.1783 or 536231.5.peg.3362

313. Pantothenate transport via ECF transporter (PNTOabc)
   ATP [cytosol] + H2O [cytosol] + (R)-Pantothenate [extracellular space] → ADP [cytosol] + H+ [cytosol] + phosphate [cytosol] + (R)-Pantothenate [cytosol]
   Genes: 536231.5.24.peg or 536231.5.25.peg

314. Pantothenate sodium symporter (PNTOt4)
   Sodium [extracellular space] + (R)-Pantothenate [extracellular space] → Sodium [cytosol] + (R)-Pantothenate [cytosol]
   Genes: 536231.5.2845.peg

315. Predicted glucuronide ABC transporter Probenecid Acyl Beta-D-Glucuronide (PROB_GLCabc)
   ATP [cytosol] + H2O [cytosol] + Probenecid Acyl Beta-D-Glucuronide [extracellular space] → ADP [cytosol] + H+ [cytosol] + phosphate [cytosol] + Probenecid Acyl Beta-D-Glucuronide [cytosol]
   Genes: 536231.5.643_59.peg or 536231.5.644_61.peg or 536231.5.645_60.peg or 536231.5.648_60.peg

316. beta-glucuronidase reaction product export Probenecid (PROBte)
   Probenecid [cytosol] → Probenecid [extracellular space]

317. Predicted glucuronide ABC transporter Prontosil Glucuronide (PRONT_GLCabc)
   ATP [cytosol] + H2O [cytosol] + Prontosil Glucuronide [extracellular space] → ADP [cytosol] + H+ [cytosol] + phosphate [cytosol] + Prontosil Glucuronide [cytosol]
   Genes: 536231.5.643_59.peg or 536231.5.644_61.peg or 536231.5.645_60.peg or 536231.5.648_60.peg

318. beta-glucuronidase reaction product export Prontosil (PRONTte)
   Prontosil [cytosol] → Prontosil [extracellular space]

319. Predicted glucuronide ABC transporter Propranolol Glucuronide (PROPL_GLCabc)
   ATP [cytosol] + H2O [cytosol] + Propranolol Glucuronide [extracellular space] → ADP [cytosol] + H+ [cytosol] + phosphate [cytosol] + Propranolol Glucuronide [cytosol]
   Genes: 536231.5.643_59.peg or 536231.5.644_61.peg or 536231.5.645_60.peg or 536231.5.648_60.peg

320. beta-glucuronidase reaction product export Propranolol (PROPLte)
   Propranolol [cytosol] → Propranolol [extracellular space]

321. proline transporter (PROt4r)
   Sodium [extracellular space] + L-proline [extracellular space] ⇌ Sodium [cytosol] + L-proline [cytosol]
   Genes: 536231.5.peg.2845

322. Predicted glucuronide ABC transporter Paroxetine Mii Glucuronide (PRX_MII_GLCabc)
   ATP [cytosol] + H2O [cytosol] + Paroxetine Mii Glucuronide [extracellular space] → ADP [cytosol] + H+ [cytosol] + phosphate [cytosol] + Paroxetine Mii Glucuronide [cytosol]
   Genes: 536231.5.643_59.peg or 536231.5.644_61.peg or 536231.5.645_60.peg or 536231.5.648_60.peg

323. beta-glucuronidase reaction product export Paroxetine Mii (PRX_MIIte)
   Paroxetine Mii [cytosol] → Paroxetine Mii [extracellular space]

324. Predicted glucuronide ABC transporter Paroxetine Mi Glucuronide (PRX_MI_GLCabc)
   ATP [cytosol] + H2O [cytosol] + Paroxetine Mi Glucuronide [extracellular space] → ADP [cytosol] + H+ [cytosol] + phosphate [cytosol] + Paroxetine Mi Glucuronide [cytosol]
   Genes: 536231.5.643_59.peg or 536231.5.644_61.peg or 536231.5.645_60.peg or 536231.5.648_60.peg

325. beta-glucuronidase reaction product export Paroxetine Mi (PRX_MIte)
   Paroxetine Mi [cytosol] → Paroxetine Mi [extracellular space]

326. Predicted glucuronide ABC transporter pitavastatin-glucuronide (PTVSTGLUCabc)
   ATP [cytosol] + H2O [cytosol] + pitavastatin-glucuronide [extracellular space] → ADP [cytosol] + H+ [cytosol] + phosphate [cytosol] + pitavastatin-glucuronide [cytosol]
   Genes: 536231.5.643_59.peg or 536231.5.644_61.peg or 536231.5.645_60.peg or 536231.5.648_60.peg

327. beta-glucuronidase reaction product export pitavastatin (PTVSTte)
   pitavastatin [cytosol] → pitavastatin [extracellular space]

328. Predicted glucuronide ABC transporter pravastatin glucuronide (PVSGLUCabc)
   ATP [cytosol] + H2O [cytosol] + pravastatin glucuronide [extracellular space] → ADP [cytosol] + H+ [cytosol] + phosphate [cytosol] + pravastatin glucuronide [cytosol]
   Genes: 536231.5.643_59.peg or 536231.5.644_61.peg or 536231.5.645_60.peg or 536231.5.648_60.peg

329. beta-glucuronidase reaction product export pravastatin (PVSte)
   pravastatin [cytosol] → pravastatin [extracellular space]

330. Pyridoxine transport via ECF transporter (PYDXNabc)
   ATP [cytosol] + H2O [cytosol] + Pyridoxine [extracellular space] → ADP [cytosol] + H+ [cytosol] + phosphate [cytosol] + Pyridoxine [cytosol]
   Genes: 536231.5.2716_18.peg

331. Predicted glucuronide ABC transporter Lactam N-Glucuronide Of R406 (R406_GLCabc)
   ATP [cytosol] + H2O [cytosol] + Lactam N-Glucuronide Of R406 [extracellular space] → ADP [cytosol] + H+ [cytosol] + phosphate [cytosol] + Lactam N-Glucuronide Of R406 [cytosol]
   Genes: 536231.5.643_59.peg or 536231.5.644_61.peg or 536231.5.645_60.peg or 536231.5.648_60.peg

332. beta-glucuronidase reaction product export R406 (R406te)
   R406 [cytosol] → R406 [extracellular space]

333. Predicted glucuronide ABC transporter Glucuronide R529 (R529_GLCabc)
   ATP [cytosol] + H2O [cytosol] + Glucuronide R529 [extracellular space] → ADP [cytosol] + H+ [cytosol] + phosphate [cytosol] + Glucuronide R529 [cytosol]
   Genes: 536231.5.643_59.peg or 536231.5.644_61.peg or 536231.5.645_60.peg or 536231.5.648_60.peg

334. beta-glucuronidase reaction product export R529 (R529te)
   R529 [cytosol] → R529 [extracellular space]

335. raffinose transport via ABC system (import) (RAFFabc)
   ATP [cytosol] + H2O [cytosol] + Raffinose [extracellular space] → ADP [cytosol] + H+ [cytosol] + phosphate [cytosol] + Raffinose [cytosol]

336. Predicted glucuronide ABC transporter regorafenib-glucuronide (REGFNB_GLCabc)
   ATP [cytosol] + H2O [cytosol] + regorafenib-N-ß-glucuronide [extracellular space] → ADP [cytosol] + H+ [cytosol] + phosphate [cytosol] + regorafenib-N-ß-glucuronide [cytosol]
   Genes: 536231.5.643_59.peg or 536231.5.644_61.peg or 536231.5.645_60.peg or 536231.5.648_60.peg

337. beta-glucuronidase reaction product export regorafenib (REGFNBte)
   Regorafenib [cytosol] → Regorafenib [extracellular space]

338. Predicted glucuronide ABC transporter Repaglinide Acyl-Beta-D-Glucuronide (REP_GLCabc)
   ATP [cytosol] + H2O [cytosol] + Repaglinide Acyl-Beta-D-Glucuronide [extracellular space] → ADP [cytosol] + H+ [cytosol] + phosphate [cytosol] + Repaglinide Acyl-Beta-D-Glucuronide [cytosol]
   Genes: 536231.5.643_59.peg or 536231.5.644_61.peg or 536231.5.645_60.peg or 536231.5.648_60.peg

339. beta-glucuronidase reaction product export Repaglinide (REPte)
   Repaglinide [cytosol] → Repaglinide [extracellular space]

340. riboflavin transport in via proton symport reversible (RIBFLVt2r)
   H+ [extracellular space] + Riboflavin [extracellular space] ⇌ H+ [cytosol] + Riboflavin [cytosol]
   Genes: 536231.5.peg.3119

341. Riboflavin Transport (ATP Dependent) (RIBFLVt3)
   ATP [cytosol] + H2O [cytosol] + Riboflavin [extracellular space] → ADP [cytosol] + H+ [cytosol] + phosphate [cytosol] + Riboflavin [cytosol]
   Genes: 536231.5.3119.peg

342. Predicted glucuronide ABC transporter SKF 104557 Carbamyl Glucuronide (RPN_104557_CB_GLCabc)
   ATP [cytosol] + H2O [cytosol] + SKF 104557 Carbamyl Glucuronide [extracellular space] → ADP [cytosol] + H+ [cytosol] + phosphate [cytosol] + SKF 104557 Carbamyl Glucuronide [cytosol]
   Genes: 536231.5.643_59.peg or 536231.5.644_61.peg or 536231.5.645_60.peg or 536231.5.648_60.peg